Cardiolipin Biosynthesis CL(8:0/11:0/i-16:0/24:0) (SMP0667843)

Organism: Rattus norvegicus
Category: Metabolite Pathway / Metabolic
Propagated by homology from SMP0226897

Summary
Cardiolipin (CL) is an important component of the inner mitochondrial membrane where it constitutes about 20% of the total lipid composition. It is essential for the optimal function of numerous enzymes that are involved in mitochondrial energy metabolism (Wikipedia). Cardiolipin biosynthesis occurs mainly in the mitochondria, but there also exists an alternative synthesis route for CDP-diacylglycerol that takes place in the endoplasmic reticulum. This second route may supplement this pathway. All membrane-localized enzymes are coloured dark green in the image. First, dihydroxyacetone phosphate (or glycerone phosphate) from glycolysis is used by the cytosolic enzyme glycerol-3-phosphate dehydrogenase [NAD(+)] to synthesize sn-glycerol 3-phosphate. Second, the mitochondrial outer membrane enzyme glycerol-3-phosphate acyltransferase esterifies an acyl-group to the sn-1 position of sn-glycerol 3-phosphate to form 1-acyl-sn-glycerol 3-phosphate (lysophosphatidic acid or LPA). Third, the enzyme 1-acyl-sn-glycerol-3-phosphate acyltransferase converts LPA into phosphatidic acid (PA or 1,2-diacyl-sn-glycerol 3-phosphate) by esterifying an acyl-group to the sn-2 position of the glycerol backbone. PA is then transferred to the inner mitochondrial membrane to continue cardiolipin synthesis. Fourth, magnesium-dependent phosphatidate cytidylyltransferase catalyzes the conversion of PA into CDP-diacylglycerol. Fifth, CDP-diacylglycerol--glycerol-3-phosphate 3-phosphatidyltransferase synthesizes phosphatidylglycerophosphate (PGP). Sixth, phosphatidylglycerophosphatase and protein-tyrosine phosphatase dephosphorylates PGP to form phosphatidylglycerol (PG). Last, cardiolipin synthase catalyzes the synthesis of cardiolipin by transferring a phosphatidyl group from a second CDP-diacylglycerol to PG. It requires a divalent metal cation cofactor.

References
PMID 15057822, PMID 22673903, PMID 15489334, PMID 15632090